One subsystem of AGORA 1.03 Bacteroides nordii CL02T12C05, a genome-scale metabolic model of Bacteroides nordii CL02T12C05: 16 reactions and 18 genes.

1. alcohol dehydrogenase (glycerol), EC 1.1.1.21, 1.1.1.72
   D-Glyceraldehyde + H+ + NADH ⇌ Glycerol + NAD+  (cytosol)
   Genes: g.28918.CDS.2135

2. alcohol dehydrogenase (butanol), EC 1.1.1, 1.1.1.-
   butanol + NAD+ ⇌ Butanal + H+ + NADH  (cytosol)
   Genes: (g.28918.CDS.3700 or g.28918.CDS.4040) and unknown gene

3. D-Lactate dehydrogenase irreversible
   2 Ferricytochrome c + (R)-lactate → 2 Ferrocytochrome C + 2 H+ + pyruvate  (cytosol)
   Genes: g.28918.CDS.3352

4. D-Lactate Dehydrogenase, EC 1.1.1.28
   (R)-lactate + NAD+ ⇌ H+ + NADH + pyruvate  (cytosol)
   Genes: g.28918.CDS.3352 or g.28918.CDS.3352

5. pyruvate formate lyase, EC 2.3.1.54
   CoA + pyruvate → Acetyl-CoA + Formate  (cytosol)
   Genes: g.28918.CDS.1403 or (g.28918.CDS.2415 or g.28918.CDS.1106)

6. Acetyl-CoA:carbon-dioxide ligase (ADP-forming)
   Acetyl-CoA + Carboxybiotin-carboxyl-carrier protein → Holocarboxylase (biotin covalent bound to Lys residue of apoC) + Malonyl-CoA  (cytosol)
   Genes: (g.28918.CDS.733 or g.28918.CDS.3714) and (g.28918.CDS.733 or g.28918.CDS.3714)

7. Pyruvate-flavodoxin oxidoreductase (EC 1.2.7.-)
   Acetyl-CoA + CO2 + Reduced ferredoxin ⇌ CoA + Oxidized ferredoxin + H+ + pyruvate  (cytosol)
   Genes: g.28918.CDS.3809

8. pyruvate oxidase
   H2O + pyruvate + Ubiquinone-8 → acetate + CO2 + Ubiquinol-8  (cytosol)
   Genes: g.28918.CDS.3181

9. acetate kinase, EC 2.7.2.1, 2.7.2.15
   acetate + ATP ⇌ Acetyl phosphate + ADP  (cytosol)
   Genes: g.28918.CDS.52

10. phosphotransacetylase, EC 2.3.1.8
   Acetyl-CoA + phosphate ⇌ Acetyl phosphate + CoA  (cytosol)
   Genes: g.28918.CDS.27

11. S lactate acetaldehyde lyase formate forming, irreversible
   (S)-lactate → acetaldehyde + Formate  (cytosol)
   Genes: g.28918.CDS.551

12. Lactaldehyde reductase (glycolaldehyde)
   glycolaldehyde + H+ + NADH ⇌ 1,2-Ethanediol + NAD+  (cytosol)
   Genes: g.28918.CDS.523

13. D-lactate dehydrogenase
   (R)-lactate + Ubiquinone-8 → pyruvate + Ubiquinol-8  (cytosol)
   Genes: g.28918.CDS.3352

14. Malic Enzyme (NADP), EC 1.1.1.40
   (S)-malate(2-) + NADP+ → CO2 + NADPH + pyruvate  (cytosol)
   Genes: g.28918.CDS.3691

15. Methylglyoxal Synthase, EC 4.2.3.3
   Dihydroxyacetone phosphate → methylglyoxal + phosphate  (cytosol)
   Genes: g.28918.CDS.3535

16. Lactoylglutathione Lyase, EC 4.4.1.5
   Reduced glutathione + methylglyoxal → (R)-S-lactoylglutathionate(1-)  (cytosol)
   Genes: g.28918.CDS.2994

Genes: g.28918.CDS.733, g.28918.CDS.3714, g.28918.CDS.52, g.28918.CDS.2135, g.28918.CDS.3700, g.28918.CDS.4040, g.28918.CDS.3352, g.28918.CDS.551, g.28918.CDS.523, g.28918.CDS.2994, g.28918.CDS.3691, g.28918.CDS.3535, g.28918.CDS.1403, g.28918.CDS.2415, g.28918.CDS.1106, g.28918.CDS.3809, g.28918.CDS.3181, g.28918.CDS.27

Subsystem: Pyruvate metabolism